Path2Models BMID000000140452: Reactions with no subsystem (part 6 of 6)
Organism: Salmonella agona (strain SL483)
889 reactions and 580 genes.

732. MNXR35070_i, EC 3.4.17.14
   D-alanine zwitterion + UDP-N-acetylmuramoyl-L-alanyl-γ-D-glutamyl-L-lysyl-D-alanine ⇌ UDP-N-acetylmuramoyl-L-alanyl-gamma-D-glutamyl-L-lysyl-D-alanyl-D-alanine(3-) + H2O  (intracellular)
   Genes: MetaCyc_GH9O_1039_MONOMER or MetaCyc_GH9O_4106_MONOMER

733. MNXR26369_i, EC 6.3.2.10
   H(+) + UDP-N-acetylmuramoyl-L-alanyl-gamma-D-glutamyl-L-lysyl-D-alanyl-D-alanine(3-) + ADP + phosphate ⇌ ATP + D-alanyl-D-alanine + UDP-N-acetylmuramoyl-L-alanyl-D-gamma-glutamyl-L-lysine(3-)  (intracellular)
   Genes: MetaCyc_GH9O_157_MONOMER

734. MNXR21182_i
   4 H2O + 2 a peptidoglycan dimer (mycobacteria) ⇌ H(+) + a peptidoglycan with D,D cross-links (mycobacteria) + 4 D-alanine zwitterion + ω, mono-trans,octa-cis-decaprenyl diphosphate  (intracellular)

735. MNXR21372_i, EC 2.4.1.-
   H(+) + ω, mono-trans,octa-cis-decaprenyl diphosphate + a peptidoglycan dimer (mycobacteria) ⇌ 2 N-acetylglucosamine--N-acetylmuramyl-(pentapeptide) pyrophosphoryl-decaprenol  (intracellular)

736. MNXR21181_i
   4 H2O + 2 a peptidoglycan dimer (mycobacteria) ⇌ H(+) + a peptidoglycan with L,D cross-links (mycobacteria) + 4 D-alanine zwitterion + ω, mono-trans,octa-cis-decaprenyl diphosphate  (intracellular)

737. MNXR26737_i, EC 3.4.17.13
   H2O + L-alanyl-gamma-D-glutamyl-meso-diaminopimelate-D-alanine ⇌ L-alanyl-gamma-D-glutamyl-meso-diaminopimelate + D-alanine zwitterion  (intracellular)
   Genes: MetaCyc_GH9O_1417_MONOMER

738. MNXR26670_i
   L-alanyl-D-glutamate + meso-2,6-diaminopimelic acid dizwitterion ⇌ L-alanyl-gamma-D-glutamyl-meso-diaminopimelate + H2O  (intracellular)
   Genes: MetaCyc_GH9O_1576_MONOMER

739. MNXR63920_i, EC 2.4.1.129
   H(+) + a peptidoglycan dimer (meso-diaminopimelate containing) + Undecaprenyl diphosphate ⇌ 2 N-acetylmuramoyl-L-alanyl-D-glutamyl-meso-2,6-diaminopimelyl-D-alanyl-D-alanine-diphosphoundecaprenyl-N-acetylglucosamine  (intracellular)
   Genes: MetaCyc_GH9O_4134_MONOMER

740. MNXR61525_i, EC 2.4.1.129
   undecaprenyldiphosphonato-N-acetyl-(N-acetylglucosaminyl)muramoyl-L-alanyl-gamma-D-glutamyl-L-lysyl-D-alanyl-D-alanine + peptidoglycan ⇌ peptidoglycan + Undecaprenyl diphosphate  (intracellular)
   Genes: MetaCyc_GH9O_4335_MONOMER

741. MNXR61879_i, EC 2.3.1.109
   H(+) + CoA + N(2)-(3-carboxylatopropionyl)-L-arginine(1-) ⇌ L-argininium(1+) + succinyl-CoA  (intracellular)
   Genes: MetaCyc_GH9O_2036_MONOMER

742. MNXR64188_i, EC 6.2.1.4
   H(+) + CoA + succinate(2-) + GTP ⇌ GDP(2-) + phosphate + succinyl-CoA  (intracellular)
   Genes: MetaCyc_GH9O_2790_MONOMER or MetaCyc_GH9O_2791_MONOMER

743. MNXR61980_i, EC 2.3.1.46
   CoA + O-succinyl-L-homoserinate(1-) ⇌ L-homoserine zwitterion + succinyl-CoA  (intracellular)
   Genes: MetaCyc_GH9O_5164_MONOMER

744. MNXR63343_i, EC 2.3.1.109
   H(+) + N(2)-succinyl-L-ornithinate(1-) + CoA ⇌ L-ornithinium(1+) + succinyl-CoA  (intracellular)
   Genes: MetaCyc_GH9O_2036_MONOMER

745. MNXR64196_i, EC 2.3.1.117
   H2O + (S)-2,3,4,5-tetrahydrodipicolinate(2-) + succinyl-CoA ⇌ CoA + L-2-succinylamino-6-oxoheptanedioate(3-)  (intracellular)
   Genes: MetaCyc_GH9O_271_MONOMER

746. MNXR55552_i, EC 2.7.6.5
   H(+) + guanosine 3',5'-bis(diphosphate) + AMP ⇌ ATP + GDP(2-)  (intracellular)
   Genes: MetaCyc_GH9O_3668_MONOMER or MetaCyc_GH9O_4632_MONOMER

747. MNXR63988_i, EC 1.17.4.-
   H2O + dGDP + an oxidized NrdH glutaredoxin-like protein ⇌ GDP(2-) + a reduced NrdH glutaredoxin-like protein  (intracellular)

748. MNXR63987_i, EC 1.17.4.-
   H2O + dADP + an oxidized NrdH glutaredoxin-like protein ⇌ ADP + a reduced NrdH glutaredoxin-like protein  (intracellular)

749. MNXR62119_i, EC 1.17.4.-
   CDP + an oxidized NrdH glutaredoxin-like protein ⇌ H2O + dCDP + a reduced NrdH glutaredoxin-like protein  (intracellular)

750. MNXR63986_i, EC 1.17.4.-
   UDP + a reduced NrdH glutaredoxin-like protein ⇌ H2O + dUDP + an oxidized NrdH glutaredoxin-like protein  (intracellular)

751. Itaconate:CoA ligase (GDP-forming) (MNXR55661_i), EC 6.2.1.4
   H(+) + CoA + itaconate(2-) + GTP ⇌ itaconyl-CoA(5-) + GDP(2-) + phosphate  (intracellular)
   Genes: MetaCyc_GH9O_2790_MONOMER or MetaCyc_GH9O_2791_MONOMER

752. MNXR22800_i
   2 a biotinylated [BCCP monomer] ⇌ a biotinylated [BCCP dimer]  (intracellular)

753. MNXR61965_i, EC 5.3.1.12
   keto-D-fructuronate ⇌ D-glucuronate  (intracellular)
   Genes: MetaCyc_GH9O_3907_MONOMER

754. ATP:3'-dephospho-CoA 5-triphosphoribosyltransferase (MNXR55961_i), EC 2.7.8.25
   adenine + 2'-(5''-triphosphoribosyl)-3'-dephospho-CoA ⇌ ATP + 3'-dephospho-CoA(2-)  (intracellular)
   Genes: MetaCyc_GH9O_2934_MONOMER

755. MNXR24137_i, EC 3.2.2.27
   uracil + an AP(apurinic or apyrimidinic) site created by glycosylic bond cleavage ⇌ a DNA with uracil  (intracellular)
   Genes: MetaCyc_GH9O_327_MONOMER

756. MNXR62752_i, EC 2.3.1.200
   a [lipoyl-carrier protein] N6-lipoyl-L-lysine + glycine cleavage system lipoyl carrier ⇌ a [glycine-cleavage complex H protein] N6-lipoyl-L-lysine + lipoylprotein  (intracellular)

757. MNXR20243_i, EC 2.5.1.-
   O-phosphonato-L-homoserine(2-) + L-cysteine zwitterion ⇌ L-cystathionine dizwitterion + phosphate  (intracellular)
   Genes: MetaCyc_GH9O_5071_MONOMER

758. MNXR57496_i, EC 1.11.1.11
   H(+) + ascorbate + L-dehydroascorbate ⇌ 2 Ascorbate radical  (intracellular)

759. MNXR56782_i, EC 1.11.1.11
   2 H2O + 2 Ascorbate radical ⇌ 2 H(+) + 2 ascorbate + hydrogen peroxide  (intracellular)

760. MNXR22154_i, EC 1.11.1.11
   H(+) + 2 ascorbate + hydrogen peroxide ⇌ ascorbate + 2 H2O + L-dehydroascorbate  (intracellular)

761. MNXR22392_i
   H(+) + H2O + L-dehydroascorbate ⇌ dehydroascorbate (bicyclic form)  (intracellular)

762. MNXR22397_i
   3 H(+) + cyclic-2,3-O-oxalyl-L-threonate ⇌ dehydroascorbate (bicyclic form)  (intracellular)

763. MNXR22393_i
   3 H(+) + L-threonate + oxalate(2-) ⇌ hydrogen peroxide + dehydroascorbate (bicyclic form)  (intracellular)

764. MNXR22391_i
   H(+) + 2,3-diketogulonate ⇌ dehydroascorbate (bicyclic form)  (intracellular)

765. citrate hydroxymutase (MNXR30608_i), EC 4.2.1.3
   isocitrate(3-) ⇌ citrate  (intracellular)
   Genes: SeAg_B0181 or SeAg_B1437

766. 3-isopropylmalate dehydratase (MNXR6217_i), EC 4.2.1.33
   (2S)-2-isopropylmalate(2-) ⇌ (2R,3S)-3-isopropylmalate(2-)  (intracellular)
   Genes: SeAg_B0127 or SeAg_B0126 or SeAg_B0364 or MetaCyc_GH9O_139_MONOMER or MetaCyc_GH9O_140_MONOMER or MetaCyc_GH9O_3264_MONOMER

767. MNXR20574_i, EC 2.7.1.60
   H(+) + ADP + an N-acyl-D-mannosamine 6-phosphate ⇌ ATP + an N-acyl-D-mannosamine  (intracellular)
   Genes: MetaCyc_GH9O_4150_MONOMER

768. MNXR20028_i, EC 4.2.99.18
   a 3'-terminal unsaturated sugar + a 5'-phosphopolynucleotide ⇌ a DNA containing abasic site  (intracellular)
   Genes: MetaCyc_GH9O_1864_MONOMER

769. MNXR61737_i, EC 3.2.2.17
   a DNA containing pyrimidine dimer + H2O ⇌ a DNA containing abasic site  (intracellular)
   Genes: MetaCyc_GH9O_5147_MONOMER

770. MNXR63865_i, EC 3.4.23.51
   a C terminal 32 aminoacid peptide + a large subunit of hydrogenase 3 ⇌ a precursor of large subunit of hydrogenase 3 + H2O  (intracellular)
   Genes: MetaCyc_GH9O_3530_MONOMER

771. MNXR19648_i, EC 3.1.21.2
   an AP(apurinic or apyrimidinic) site created by glycosylic bond cleavage ⇌ AP site removed from DNA  (intracellular)
   Genes: MetaCyc_GH9O_803_MONOMER

772. MNXR61929_i, EC 4.1.99.3
   cyclobutadipyrimidine ⇌ DNA-Adjacent-Pyrimidines  (intracellular)
   Genes: MetaCyc_GH9O_2822_MONOMER

773. MNXR58022_i, EC 3.1.3.25
   H2O + 1D-myo-inositol 6-phosphate(2-) ⇌ myo-inositol + phosphate  (intracellular)
   Genes: MetaCyc_GH9O_2429_MONOMER

774. MNXR62244_i, EC 3.1.3.25
   myo-inositol + phosphate ⇌ 1D-myo-inositol (5)-monophosphate + H2O  (intracellular)
   Genes: MetaCyc_GH9O_2429_MONOMER

775. MNXR37344_i, EC 3.1.3.25
   H2O + myo-inositol monophosphate ⇌ myo-inositol + phosphate  (intracellular)
   Genes: MetaCyc_GH9O_2429_MONOMER

776. MNXR63326_i
   H2O + 1D-myo-inositol (2) monophosphate ⇌ myo-inositol + phosphate  (intracellular)

777. MNXR24194_i, EC 5.99.1.-
   a DNA segment ⇌ a DNA segment in reverse orientation  (intracellular)
   Genes: MetaCyc_GH9O_3509_MONOMER

778. MNXR24139_i, EC 3.2.2.23
   an AP(apurinic or apyrimidinic) site created by glycosylic bond cleavage ⇌ a damaged DNA (purine or pyrimidine)  (intracellular)
   Genes: MetaCyc_GH9O_4614_MONOMER

779. D-arabinose-5-phosphate aldose-ketose-isomerase (MNXR300_i), EC 5.3.1.13
   D-arabinose 5-phosphate ⇌ D-ribulose 5-phosphate(2-)  (intracellular)
   Genes: MetaCyc_GH9O_3520_MONOMER or MetaCyc_GH9O_4123_MONOMER

780. MNXR4586_i, EC 2.7.1.16, 2.7.1.47
   H(+) + D-ribulose 5-phosphate(2-) + ADP ⇌ ATP + D-ribulose  (intracellular)

781. MNXR61924_i, EC 5.3.1.3
   D-lyxose ⇌ D-ribulose  (intracellular)
   Genes: MetaCyc_GH9O_3695_MONOMER

782. MNXR9565_i, EC 1.14.11.34
   H(+) + H2O + guanidine + (S)-1-pyrroline-5-carboxylate ⇌ H(+) + N(omega)-hydroxyarginine  (intracellular)

783. MNXR62122_i, EC 2.7.1.16
   H(+) + L-xylulose 5-phosphate(2-) + ADP ⇌ L(or D)-ribulose + ATP  (intracellular)
   Genes: MetaCyc_GH9O_129_MONOMER

784. MNXR5448_i, EC 2.7.1.16
   H(+) + ADP + L-ribulose 5-phosphate(2-) ⇌ ATP + L-ribulose  (intracellular)

785. MNXR5440_i, EC 5.3.1.4
   L-ribulose ⇌ L-arabinopyranose  (intracellular)
   Genes: MetaCyc_GH9O_128_MONOMER

786. MNXR24217_i, EC 3.2.1.-
   a peptidoglycan polymer ⇌ a peptidoglycan polymer with GlcNAc end + a peptidoglycan polymer with 1,6-anhydromuropeptide end  (intracellular)
   Genes: MetaCyc_GH9O_3346_MONOMER or MetaCyc_GH9O_3511_MONOMER or MetaCyc_GH9O_3710_MONOMER or MetaCyc_GH9O_5749_MONOMER

787. MNXR20038_i, EC 5.3.4.1
   a protein with correct disulfide bonds ⇌ a protein with incorrect disulfide bonds  (intracellular)
   Genes: MetaCyc_GH9O_2948_MONOMER or MetaCyc_GH9O_4946_MONOMER

788. MNXR56429_i, EC 3.1.3.3
   H(+) + serine zwitterion + phosphate ⇌ H(+) + O-phosphonatooxyserine(2-) + H2O  (intracellular)
   Genes: MetaCyc_GH9O_5745_MONOMER

789. MNXR61895_i, EC 4.2.1.-
   H2O + crotonobetainyl-CoA ⇌ L-carnitinyl-CoA  (intracellular)
   Genes: MetaCyc_GH9O_85_MONOMER

790. MNXR62778_i
   H(+) + H2O + N-methylmyosmine ⇌ H(+) + pseudooxynicotine  (intracellular)

791. MNXR48354_i, EC 5.4.99.12
   a tRNA pseudouridine38-40 ⇌ a tRNA uridine38-40  (intracellular)
   Genes: MetaCyc_GH9O_120_MONOMER or MetaCyc_GH9O_600_MONOMER or MetaCyc_GH9O_3633_MONOMER or MetaCyc_GH9O_3677_MONOMER or MetaCyc_GH9O_4086_MONOMER

792. MNXR61487_i, EC 2.1.1.63
   a DNA containing 6-O-methylguanine + peptidyl-cysteine ⇌ DNA (without 6-O-methylguanine) + a protein-S-methyl-L-cysteine  (intracellular)
   Genes: MetaCyc_GH9O_1600_MONOMER

793. MNXR21353_i
   H2O + benzyl benzoate ⇌ H(+) + benzoate + benzyl alcohol  (intracellular)

794. MNXR9766_i, EC 3.1.2.23
   H2O + benzoyl-CoA ⇌ H(+) + CoA + benzoate  (intracellular)

795. benzoyl-CoA:benzyl alcohol O-benzoyltransferase (MNXR9281_i), EC 2.3.1.196
   CoA + benzyl benzoate ⇌ benzoyl-CoA + benzyl alcohol  (intracellular)

796. MNXR8754_i, EC 5.1.3.3, 5.1.3.-
   beta-D-galactose ⇌ alpha-D-galactose  (intracellular)
   Genes: MetaCyc_GH9O_2745_MONOMER

797. MNXR20373_i, EC 2.7.1.6
   H(+) + alpha-D-galactose 1-phosphate(2-) + ADP ⇌ ATP + alpha-D-galactose  (intracellular)
   Genes: MetaCyc_GH9O_2744_MONOMER

798. MNXR21524_i, EC 3.2.1.22
   stachyose + H2O ⇌ alpha-D-galactose + raffinose  (intracellular)
   Genes: MetaCyc_GH9O_5289_MONOMER

799. MNXR62547_i, EC 3.2.1.22
   A + alpha-D-galactose ⇌ H2O + alpha-D-galactoside  (intracellular)
   Genes: MetaCyc_GH9O_5289_MONOMER

800. MNXR20123_i, EC 3.2.1.22
   H2O + beta-melibiose ⇌ beta-D-glucose + alpha-D-galactose  (intracellular)
   Genes: MetaCyc_GH9O_5289_MONOMER

801. MNXR24841_i, EC 3.2.1.93
   H2O + alpha,alpha-trehalose 6-phosphate(2-) ⇌ beta-D-glucose + beta-D-glucose 6-phosphate(2-)  (intracellular)
   Genes: MetaCyc_GH9O_5594_MONOMER

802. MNXR22119_i, EC 3.2.1.177
   beta-D-glucose + alpha-D-xylose ⇌ isoprimeverose + H2O  (intracellular)
   Genes: MetaCyc_GH9O_4640_MONOMER

803. MNXR6513_i, EC 3.2.1.-, 3.2.1.22
   H2O + raffinose ⇌ sucrose + alpha-D-galactose  (intracellular)
   Genes: MetaCyc_GH9O_5289_MONOMER

804. Sugar-phosphate phosphohydrolase (MNXR59188_i), EC 3.1.3.23
   H2O + sugar phosphate ⇌ sucrose + phosphate  (intracellular)
   Genes: MetaCyc_GH9O_4759_MONOMER or MetaCyc_GH9O_4905_MONOMER

805. MNXR62091_i
   2 H(+) + (E)-cinnamoyl-CoA(4-) ⇌ 3-phenylpropionyl-CoA  (intracellular)

806. D-glycero-beta-D-manno-heptose-7-phosphate aldose-ketose-isomerase (MNXR19002_i), EC 5.3.1.28
   sedoheptulose 7-phosphate(2-) ⇌ D-glycero-D-manno-heptose 7-phosphate  (intracellular)
   Genes: MetaCyc_GH9O_3285_MONOMER

807. MNXR58824_i, EC 2.7.1.167
   H(+) + D-glycero-beta-D-manno-heptose 1,7-bisphosphate + ADP ⇌ D-glycero-D-manno-heptose 7-phosphate + ATP  (intracellular)
   Genes: MetaCyc_GH9O_3985_MONOMER

808. MNXR63873_i, EC 2.7.7.-
   single-stranded DNA ⇌ a short RNA Segment  (intracellular)
   Genes: MetaCyc_GH9O_3996_MONOMER

809. MNXR62102_i, EC 2.5.1.17
   ATP + cob(I)yrinate a,c-diamide ⇌ adenosylcob(III)yrinate a,c-diamide + triphosphate(4-)  (intracellular)
   Genes: MetaCyc_GH9O_1523_MONOMER

810. MNXR61645_i, EC 3.1.21.1
   double-stranded DNA ⇌ a 5' phosphodinucleotide + a 5'-phosphooligonucleotide  (intracellular)
   Genes: MetaCyc_GH9O_4922_MONOMER

811. MNXR63859_i, EC 3.1.11.5
   double-stranded DNA ⇌ a 5'-phosphooligonucleotide  (intracellular)
   Genes: MetaCyc_GH9O_3715_MONOMER or MetaCyc_GH9O_3716_MONOMER or MetaCyc_GH9O_3718_MONOMER

812. Adenosine 3',5'-bisphosphate 3'-phosphohydrolase (MNXR965_i), EC 3.1.3.7
   H2O + adenosine 3',5'-bisphosphate ⇌ AMP + phosphate  (intracellular)
   Genes: MetaCyc_GH9O_5532_MONOMER

813. MNXR49336_i, EC 5.2.1.8
   peptidylproline (ω = 180) ⇌ peptidylproline (ω = 0)  (intracellular)
   Genes: MetaCyc_GH9O_116_MONOMER or MetaCyc_GH9O_3021_MONOMER or MetaCyc_GH9O_3117_MONOMER or MetaCyc_GH9O_4284_MONOMER or MetaCyc_GH9O_4286_MONOMER or MetaCyc_GH9O_4308_MONOMER or MetaCyc_GH9O_5521_MONOMER

814. MNXR49556_i
   an epoxyqueuosine34 in tRNA ⇌ queuosine at position 34 of a tRNA  (intracellular)
   Genes: MetaCyc_GH9O_5477_MONOMER

815. MNXR2316_i, EC 6.3.3.2
   (6R)-5,10-methenyltetrahydrofolate + ADP + phosphate ⇌ (6S)-5-formyltetrahydrofolate(2-) + ATP  (intracellular)
   Genes: MetaCyc_GH9O_3805_MONOMER

816. MNXR32942_i, EC 5.3.1.5
   aldehydo-D-xylose ⇌ D-xylulose  (intracellular)
   Genes: MetaCyc_GH9O_4536_MONOMER

817. MNXR5372_i, EC 2.7.1.17
   H(+) + D-xylulose 5-phosphate(2-) + ADP ⇌ ATP + D-xylulose  (intracellular)
   Genes: MetaCyc_GH9O_4535_MONOMER

818. MNXR62606_i, EC 3.1.1.29
   H2O + Asn-tRNA(Asn) ⇌ 2 H(+) + L-asparagine zwitterion + tRNA(Asn)  (intracellular)
   Genes: MetaCyc_GH9O_1441_MONOMER

819. MNXR24228_i, EC 3.5.1.28
   GlcNAc-1,6-anhMurNAc-L-Ala-γ-D-Glu-DAP-D-Ala + H2O ⇌ N-acetyl-β-D-glucosamine(anhydrous)-N-acetylmuramate + L-alanyl-gamma-D-glutamyl-meso-diaminopimelate-D-alanine  (intracellular)
   Genes: MetaCyc_GH9O_181_MONOMER or MetaCyc_GH9O_502_MONOMER or MetaCyc_GH9O_3511_MONOMER or MetaCyc_GH9O_3713_MONOMER or MetaCyc_GH9O_5480_MONOMER

820. MNXR63890_i, EC 3.2.1.52
   N-acetyl-beta-D-glucosamine + 1,6-anhydro-N-acetyl-beta-muramate ⇌ N-acetyl-β-D-glucosamine(anhydrous)-N-acetylmuramate + H2O  (intracellular)
   Genes: MetaCyc_GH9O_2310_MONOMER

821. MNXR24216_i, EC 3.2.2.20
   3-methyladenine + a DNA containing a purinic site ⇌ a DNA with alkylated adenine + H2O  (intracellular)
   Genes: MetaCyc_GH9O_4515_MONOMER

822. MNXR37313_i
   beta-D-glucose 1-phosphate(2-) ⇌ alpha-D-glucose 1-phosphate(2-)  (intracellular)

823. MNXR61951_i, EC 2.4.1.-
   H(+) + dTDP + alpha-D-FucNAc4-(1->4)-beta-D-ManNAcA-(1->4)-D-GlcNAc-undecaprenyl diphosphate ⇌ beta-D-ManNAcA-(1->4)-alpha-D-GlcNAc-1-diphospho-ditrans,octacis-undecaprenol + dTDP-4-acetamido-4,6-dideoxy-D-galactose  (intracellular)
   Genes: MetaCyc_GH9O_4862_MONOMER

824. MNXR62919_i, EC 3.1.3.27
   H2O + phosphatidylglycerophosphate (1-octadecenoyl(9Z), 2-palmitoyl) ⇌ phosphate + 1-18:1-2-16:0-phosphatidylglycerol  (intracellular)
   Genes: MetaCyc_GH9O_1538_MONOMER or MetaCyc_GH9O_3156_MONOMER

825. ATP:D-hexose 6-phosphotransferase (MNXR11794_i), EC 2.7.1.1
   H(+) + D-hexose 6-phosphate + ADP ⇌ D-hexose + ATP  (intracellular)
   Genes: MetaCyc_GH9O_555_MONOMER

826. MNXR2850_i, EC 5.3.1.12
   D-galacturonate ⇌ D-tagaturonate  (intracellular)
   Genes: MetaCyc_GH9O_3907_MONOMER

827. MNXR23552_i
   (Z)-but-2-ene-1,2,3-tricarboxylate ⇌ trans-2-methylaconitate  (intracellular)

828. MNXR63869_i, EC 3.9.1.-
   GMP(3-) + N(alpha)-acetyl-L-lysine methyl ester ⇌ N(epsilon)-(5'-guanylyl)-N(alpha)-acetyl-L-lysine methyl ester + H2O  (intracellular)
   Genes: MetaCyc_GH9O_2314_MONOMER

829. MNXR61712_i, EC 3.2.1.52
   an N-acetyl-β-D-hexosaminide + H2O ⇌ an N-acetyl-β-D-hexosamine + A  (intracellular)
   Genes: MetaCyc_GH9O_2310_MONOMER

830. MNXR21669_i, EC 4.2.1.-
   H2O + 5-chloro-4-hydroxy-2-oxopentanoate ⇌ 5-chloro-5-deoxy-D-ribonate  (intracellular)
   Genes: MetaCyc_GH9O_4839_MONOMER

831. MNXR62415_i, EC 3.2.1.52
   H2O + an N-acetyl-D-galactosalaminyl-[glycoprotein] ⇌ Polysaccharide + N-acetyl-beta-D-galactosamine  (intracellular)
   Genes: MetaCyc_GH9O_2310_MONOMER

832. MNXR62645_i, EC 3.2.1.52
   H2O + beta-D-GlcpNAc-(1->4)-beta-D-GlcpNAc-(1->4)-beta-D-GlcpNAc ⇌ N-acetyl-D-glucosamine + N,N'-diacetylchitobiose  (intracellular)
   Genes: MetaCyc_GH9O_2310_MONOMER

833. MNXR63871_i
   ADP + single-stranded DNA + phosphate ⇌ a supercoiled duplex DNA + ATP  (intracellular)
   Genes: MetaCyc_GH9O_2681_MONOMER or MetaCyc_GH9O_4634_MONOMER or MetaCyc_GH9O_4901_MONOMER or MetaCyc_GH9O_5219_MONOMER

834. MNXR20567_i, EC 2.7.1.59
   H(+) + N-acetyl-D-glucosamine 6-phosphate + ADP ⇌ N-acetyl-beta-D-glucosamine + ATP  (intracellular)
   Genes: MetaCyc_GH9O_2295_MONOMER

835. MNXR19906_i, EC 3.4.21.88
   cleaved repressor LexA ⇌ repressor LexA  (intracellular)
   Genes: MetaCyc_GH9O_5209_MONOMER

836. MNXR63918_i, EC 3.1.2.-
   H2O + 3-trans,5-cis-tetradecadienoyl-CoA ⇌ H(+) + CoA + 3-trans,5-cis-tetradecadienoate  (intracellular)
   Genes: MetaCyc_GH9O_3103_MONOMER

837. D-ribose pyranase (MNXR17944_i), EC 5.-.-.-, 5.4.99.-, 5.5.1.n1
   beta-D-ribopyranose ⇌ beta-D-ribose  (intracellular)
   Genes: MetaCyc_GH9O_4815_MONOMER

838. MNXR19655_i, EC 3.1.22.4
   DNA combined with exogenous DNA to form a recombinational junction ⇌ resolution of recombinational junction formation of two intact strands  (intracellular)
   Genes: MetaCyc_GH9O_1264_MONOMER

839. MNXR9194_i, EC 5.4.99.29
   a 23S rRNA pseudouridine746 ⇌ a 23S rRNA uridine746  (intracellular)
   Genes: MetaCyc_GH9O_3365_MONOMER or MetaCyc_GH9O_5176_MONOMER

840. MNXR21744_i, EC 5.4.99.23
   a 23S rRNA pseudouridine1911/1915/1917 ⇌ a 23S rRNA uridine1911/1915/1917  (intracellular)
   Genes: MetaCyc_GH9O_3365_MONOMER or MetaCyc_GH9O_5176_MONOMER

841. MNXR24435_i, EC 3.1.3.12
   trehalose-cis-keto-mono-mycolate + phosphate ⇌ 6-O-cis-keto-mycolyl-trehalose-6-phosphate + H2O  (intracellular)
   Genes: MetaCyc_GH9O_1227_MONOMER

842. MNXR9197_i, EC 5.4.99.20
   a 23S rRNA pseudouridine2457 ⇌ a 23S rRNA uridine2457  (intracellular)
   Genes: MetaCyc_GH9O_3365_MONOMER or MetaCyc_GH9O_5176_MONOMER

843. MNXR24432_i, EC 3.1.3.12
   alpha,alpha'-trehalose 6-mycolate + phosphate ⇌ 6-O-mycolyl-trehalose-6-phosphate + H2O  (intracellular)
   Genes: MetaCyc_GH9O_1227_MONOMER

844. MNXR21745_i, EC 5.4.99.24
   a 23S rRNA pseudouridine955/2504/2580 ⇌ a 23S rRNA uridine955/2504/2580  (intracellular)
   Genes: MetaCyc_GH9O_2335_MONOMER or MetaCyc_GH9O_3365_MONOMER or MetaCyc_GH9O_5176_MONOMER

845. MNXR9198_i, EC 5.4.99.21
   a 23S rRNA pseudouridine2604 ⇌ a uridine2604 in 23S rRNA  (intracellular)
   Genes: MetaCyc_GH9O_3365_MONOMER or MetaCyc_GH9O_5176_MONOMER

846. MNXR24436_i, EC 3.1.3.12
   trehalose-trans-keto-mono-mycolate + phosphate ⇌ 6-O-trans-keto-mycolyl-trehalose-6-phosphate + H2O  (intracellular)
   Genes: MetaCyc_GH9O_1227_MONOMER

847. MNXR9199_i, EC 5.4.99.22
   a pseudouridine2605 in 23S rRNA ⇌ a 23S rRNA uridine2605  (intracellular)
   Genes: MetaCyc_GH9O_3365_MONOMER or MetaCyc_GH9O_5176_MONOMER

848. MNXR24433_i, EC 3.1.3.12
   trehalose-cis-methoxy-mono-mycolate + phosphate ⇌ 6-O-cis-methoxy-mycolyl-trehalose-6-phosphate + H2O  (intracellular)
   Genes: MetaCyc_GH9O_1227_MONOMER

849. MNXR24434_i, EC 3.1.3.12
   trehalose-trans-methoxy-mono-mycolate + phosphate ⇌ 6-O-trans-methoxy-mycolyl-trehalose-6-phosphate + H2O  (intracellular)
   Genes: MetaCyc_GH9O_1227_MONOMER

850. MNXR20632_i, EC 2.7.11.5
   a phosphorylated isocitrate dehydrogenase + ADP ⇌ an isocitrate dehydrogenase + ATP  (intracellular)
   Genes: MetaCyc_GH9O_5168_MONOMER

851. MNXR20792_i
   (S)-4,5-dihydroxypentane-2,3-dione ⇌ (2S,4S)-2-methyl-2,4-dihydroxydihydrofuran-3-one  (intracellular)

852. MNXR20794_i
   H2O + (2S,4S)-2-methyl-2,4-dihydroxydihydrofuran-3-one ⇌ (2S,4S)-2-methyl-2,3,3,4-tetrahydroxytetrahydrofuran  (intracellular)

853. MNXR20037_i, EC 5.3.3.14
   a cis-Δ3-decenoyl-[acp] ⇌ a trans-Δ2-decenoyl-[acp]  (intracellular)

854. MNXR63002_i
   2-Hydroxy-2,4-pentadienoate ⇌ (3Z)-2-oxopent-3-enoate  (intracellular)

855. MNXR24096_i, EC 1.14.13.105
   H(+) + 3-isopropenyl-6-oxoheptanoate ⇌ 7-hydroxy-4-isopropenyl-7-methyloxepan-2-one  (intracellular)

856. RXN-14026
   CMP + H2O ⇌ cytidine + phosphate  (intracellular)
   Genes: MetaCyc_GH9O_3066_MONOMER

857. MNXR63184_i
   2-acylglycerol ⇌ a monoacylglycerol  (intracellular)

858. MNXR11325_i, EC 2.7.8.26
   H(+) + GMP(3-) + adenosylcobalamin 5'-phosphate ⇌ adenosylcobinamide-GDP + alpha-ribazole 5'-phosphate(2-)  (intracellular)
   Genes: MetaCyc_GH9O_1086_MONOMER

859. MNXR9339_i, EC 3.1.3.73
   H2O + adenosylcobalamin 5'-phosphate ⇌ adenosylcobalamin + phosphate  (intracellular)
   Genes: MetaCyc_GH9O_2900_MONOMER

860. MNXR22398_i
   2,3-diketogulonate ⇌ 2-carboxy-L-xylonolactone  (intracellular)

861. MNXR22399_i
   H2O + 2-carboxy-L-xylonolactone ⇌ H(+) + 2-carboxy-L-threo-pentonate  (intracellular)

862. MNXR61609_i, EC 2.7.1.156
   H(+) + a purine diphosphate + adenosylcobinamide phosphate(1-) ⇌ a purine triphosphate + adenosylcobinamide  (intracellular)
   Genes: MetaCyc_GH9O_1085_MONOMER

863. MNXR22400_i
   cyclic- 3,4-O-oxalyl-L-threonate ⇌ cyclic-2,3-O-oxalyl-L-threonate  (intracellular)

864. 2-Deoxy-D-glucose 6-phosphate phosphohydrolase (MNXR33149_i), EC 3.1.3.68
   H2O + 2-deoxy-D-glucose 6-phosphate ⇌ phosphate + 2-deoxy-D-glucose  (intracellular)
   Genes: MetaCyc_GH9O_2015_MONOMER

865. MNXR24190_i, EC 6.5.1.-
   a 3' half-tRNA molecule with a hydroxyl on its 5' end ⇌ a ligated tRNA  (intracellular)
   Genes: MetaCyc_GH9O_238_MONOMER

866. MNXR24355_i
   ferric (2,3-dihydroxybenzoylserine)3 ⇌ ferric enterobactin + H2O  (intracellular)
   Genes: MetaCyc_GH9O_2970_MONOMER

867. MNXR9192_i, EC 5.4.99.27
   a tRNA pseudouridine13 ⇌ a tRNA uridine13  (intracellular)
   Genes: MetaCyc_GH9O_3677_MONOMER

868. MNXR9193_i, EC 5.4.99.28
   a tRNA pseudouridine32 ⇌ a tRNA uridine32  (intracellular)
   Genes: MetaCyc_GH9O_3677_MONOMER

869. MNXR1900_i
   3 H2O + enterobactin ⇌ 3 H(+) + 3 N-(2,3-dihydroxybenzoyl)-L-serinate  (intracellular)
   Genes: MetaCyc_GH9O_2970_MONOMER

870. MNXR9190_i, EC 5.4.99.25
   a tRNA pseudouridine55 ⇌ a tRNA uridine55  (intracellular)
   Genes: MetaCyc_GH9O_3677_MONOMER

871. MNXR24324_i, EC 3.1.13.1
   AMP + RNase II substrate with no poly-A tail ⇌ RNase II poly-A substrate mRNA  (intracellular)
   Genes: MetaCyc_GH9O_666_MONOMER or MetaCyc_GH9O_1550_MONOMER or MetaCyc_GH9O_1884_MONOMER or MetaCyc_GH9O_4188_MONOMER

872. MNXR9191_i, EC 5.4.99.26
   a tRNA pseudouridine65 ⇌ a tRNA uridine65  (intracellular)
   Genes: MetaCyc_GH9O_3677_MONOMER

873. MNXR62124_i
   (S)-4,5-dihydroxypentane-2,3-dione ⇌ (2R,4S)-2-methyl-2,4-dihydroxydihydrofuran-3-one  (intracellular)

874. MNXR62125_i
   H2O + (2R,4S)-2-methyl-2,4-dihydroxydihydrofuran-3-one ⇌ (2R,4S)-2-methyltetrahydrofuran-2,3,3,4-tetrol  (intracellular)

875. MNXR19561_i, EC 2.7.10.1, 2.7.10.2
   H(+) + ADP + a protein-L-tyrosine phosphate ⇌ ATP + a [protein]-L-tyrosine  (intracellular)
   Genes: MetaCyc_GH9O_912_MONOMER

876. MNXR20666_i, EC 3.1.3.48
   H2O + a protein-L-tyrosine phosphate ⇌ a [protein]-L-tyrosine + phosphate  (intracellular)
   Genes: MetaCyc_GH9O_911_MONOMER

877. MNXR63637_i, EC 2.6.1.-
   H(+) + an aminated amine donor + vanillin ⇌ vanillylamine + a deaminated amine donor  (intracellular)
   Genes: MetaCyc_GH9O_2952_MONOMER

878. MNXR61838_i, EC 5.99.1.3
   ATP + double-stranded DNA ⇌ a negatively supercoiled DNA + ADP + phosphate  (intracellular)
   Genes: MetaCyc_GH9O_714_MONOMER or MetaCyc_GH9O_4763_MONOMER

879. MNXR20040_i, EC 5.99.1.2
   a negatively supercoiled DNA ⇌ a relaxed DNA  (intracellular)
   Genes: MetaCyc_GH9O_1529_MONOMER or MetaCyc_GH9O_2042_MONOMER or MetaCyc_GH9O_3954_MONOMER or MetaCyc_GH9O_3962_MONOMER or MetaCyc_GH9O_5336_MONOMER

880. MNXR63919_i
   3-trans,5-cis-tetradecadienoyl-CoA ⇌ 2-trans,5-cis-tetradecadienoyl-CoA  (intracellular)

881. MNXR24269_i
   H2O + 2-trans,5-cis-tetradecadienoyl-CoA ⇌ 3-hydroxy-5-cis-tetradecenoyl-CoA  (intracellular)

882. MNXR49853_i, EC 3.4.-.-
   H2O + peptidoglycan D-alanyl-DAP crosslink ⇌ peptidoglycan tetrapeptide, glycan chain 1 + peptidoglycan tetrapeptide, glycan chain 2  (intracellular)
   Genes: MetaCyc_GH9O_849_MONOMER

883. ATP:1,6-anhydro-N-acetylmuramate 6-phosphotransferase (MNXR726_i), EC 2.7.1.170
   H2O + 1,6-anhydro-N-acetyl-beta-muramate + ATP ⇌ H(+) + N-acetyl-beta-muramate 6-phosphate + ADP  (intracellular)
   Genes: MetaCyc_GH9O_1872_MONOMER

884. MNXR37949_i, EC 3.2.1.177
   H2O + xylan ⇌ alpha-D-xylose  (intracellular)
   Genes: MetaCyc_GH9O_4640_MONOMER

885. BIOMASS_REACTION
   glycine + L-tyrosine zwitterion + L-aspartate(1-) + L-lysinium(1+) + L-threonine zwitterion + L-isoleucine zwitterion + L-leucine zwitterion + L-valine zwitterion + L-argininium(1+) + L-asparagine zwitterion + glutamate(1-) + L-glutamine zwitterion + L-proline + L-histidine zwitterion + L-alanine zwitterion + L-serine + L-cysteine zwitterion + L-methionine zwitterion + L-phenylalanine + L-tryptophan zwitterion + AMP + GMP(3-) + CMP + UMP(2-) + dAMP + dGMP(2-) + dCMP(2-) + dTMP + glycogen + ATP → ADP + phosphate + biomass  (biomass)

886. Arylsulfate:phenol sulfotransferase (MNXR59435_i), EC 2.8.2.22
   aryl sulfate + phenol ⇌ aryl sulfate + phenol  (intracellular)
   Genes: MetaCyc_GH9O_3975_MONOMER

887. MNXR20651_i, EC 2.7.4.1
   ATP + long chain polyphosphate ⇌ long chain polyphosphate + ADP  (intracellular)
   Genes: MetaCyc_GH9O_441_MONOMER

888. MNXR20341_i, EC 3.6.1.11
   H2O + long chain polyphosphate ⇌ long chain polyphosphate + phosphate  (intracellular)
   Genes: MetaCyc_GH9O_440_MONOMER

889. MNXR19827_i, EC 3.4.11.-, 3.4.11.2, 3.4.21.-
   polypeptide ⇌ 2 polypeptide  (intracellular)
   Genes: MetaCyc_GH9O_266_MONOMER or MetaCyc_GH9O_4163_MONOMER or MetaCyc_GH9O_4165_MONOMER or MetaCyc_GH9O_2499_MONOMER